One subsystem of 53345.74 (emmamglass/Bacterial_Pathogens_GENRE_Database), a genome-scale metabolic model of Enterococcus durans: 18 reactions and 22 genes.
The model file names no subsystems; reactions are grouped by the subsystem or pathway that their identifiers have in BiGG, VMH, KEGG or MetaCyc, so a group may be only a fragment of its pathway.
Identifiers like scya:EJ357_22515 are KEGG genes, often of other species, which seem to stand in for this genome's matching genes.

1. Maleamate Amidohydrolase, EC 3.5.1.107
   Maleate + NH3 <=> Maleamate + H2O  (cytosol)
   Genes: scya:EJ357_22515

2. NAD diphosphatase, EC 3.6.1.22, 3.6.1.9
   H2O + NAD => AMP + 2 H+ + Nicotinamide ribonucleotide  (cytosol)
   Genes: poc:NCTC13071_01717

3. Atp:Nicotinamide-Nucleotide Adenylyltransferase, Nucleus, EC 2.7.7.1, 2.7.7.18
   Nicotinamide ribonucleotide + ATP <=> NAD + PPi  (cytosol)
   Genes: cpro:CPRO_05830 or edu:LIU_05830 or mul:MUL_3692 or smf:Smon_0517

4. Nicotinamide ribonucleotide phosphohydrolase, EC 3.1.3.5
   H2O + Nicotinamide ribonucleotide <=> Phosphate + N-Ribosylnicotinamide  (cytosol)
   Genes: bana:BARAN1_0251 or tco:Theco_1499 or gtn:GTNG_2933

5. N-Ribosylnicotinamide:orthophosphate ribosyltransferase, EC 2.4.2.1
   N-Ribosylnicotinamide + Phosphate <=> H+ + Nicotinamide + Ribose 1-phosphate  (cytosol)
   Genes: edu:LIU_01105 or edu:LIU_01100

6. Nicotinamidase, EC 3.5.1.19, 3.5.1.4
   Nicotinamide + H2O <=> NH3 + Niacin  (cytosol)
   Genes: carc:NY10_1468 or tep:TepRe1_1603 or tlt:OCC_10179

7. Nicotinate Phosphoribosyltransferase, EC 2.4.2.11
   PPi + Nicotinate ribonucleotide <=> Niacin + PRPP  (cytosol)
   Genes: aaxa:NCTC10138_01451 or edu:LIU_12555

8. Nicotinate D-ribonucleoside:orthophosphate ribosyltransferase, EC 2.4.2.1
   Nicotinate D-ribonucleoside + Phosphate <=> H+ + Niacin + Ribose 1-phosphate  (cytosol)
   Genes: edu:LIU_01105 or edu:LIU_01100

9. ATP:N-ribosylnicotinamide 5'-phosphotransferase, EC 2.7.1.22
   ATP + N-Ribosylnicotinamide <=> ADP + H+ + Nicotinamide ribonucleotide  (cytosol)
   Genes: smf:Smon_0517

10. Nicotinamide-D-ribonucleotide amidohydrolase, EC 3.5.1.42
   H2O + Nicotinamide ribonucleotide <=> NH3 + Nicotinate ribonucleotide  (cytosol)
   Genes: edu:LIU_02095

11. Atp:Nicotinamide-Nucleotide Adenylyltransferase, Nucleus, EC 2.7.7.1, 2.7.7.18
   Nicotinate ribonucleotide + ATP => Deamido-NAD + PPi  (cytosol)
   Genes: cpro:CPRO_05830 or edu:LIU_05830 or mul:MUL_3692 or smf:Smon_0517

12. Deamino-NAD+ nucleotidohydrolase, EC 3.6.1.22, 3.6.1.9
   H2O + Deamido-NAD <=> AMP + 2 H+ + Nicotinate ribonucleotide  (cytosol)
   Genes: poc:NCTC13071_01717

13. Nicotinate D-ribonucleotide phosphohydrolase, EC 3.1.3.5
   H2O + Nicotinate ribonucleotide => Phosphate + Nicotinate D-ribonucleoside  (cytosol)
   Genes: bana:BARAN1_0251 or tco:Theco_1499 or gtn:GTNG_2933

14. Nad(+) Synthetase, EC 6.3.1.5, 6.3.5.1
   ATP + NH3 + Deamido-NAD => NAD + PPi + AMP + 2 H+  (cytosol)
   Genes: edu:LIU_12550

15. N-ribosylnicotinamide ribohydrolase, EC 3.2.2.-, 3.2.2.1
   H2O + N-Ribosylnicotinamide => H+ + Nicotinamide + beta-D-Ribofuranose  (cytosol)
   Genes: edu:LIU_11115

16. Rxnbwi-19.X, EC 2.7.1.23
   ATP + NAD <=> NADP + ADP + H+  (cytosol)
   Genes: edu:LIU_12870

17. L-Aspartate Oxidase, EC 1.4.3.16
   O2 + L-Aspartate => H2O2 + Iminoaspartate  (cytosol)
   Genes: mps:MPTP_0899

18. Quinolinate Synthase, EC 2.5.1.72
   Iminoaspartate + Glycerone-phosphate => 2 H2O + Phosphate + H+ + Quinolinate  (cytosol)
   Genes: edu:LIU_12075

Subsystem: Nicotinate and nicotinamide metabolism